Model Exported from COBRA Toolbox (LucaKristinas/msc-thesis-metabolism-to-ecology): Threonine Lysine Metabolism
Organism: an organism or community that the file does not name
5 reactions and 6 genes.

reaction | equation | compartment | EC | gene rule | PMID
THDPS: tetrahydrodipicolinate succinylase | H2O + 2,3,4,5-Tetrahydrodipicolinate + Succinyl-CoA -> CoA + N-Succinyl-2-L-amino-6-oxoheptanedioate | cytosol | 2.3.1.117 | I3242_07955 | -
SDPTA: succinyldiaminopimelate transaminase | 2-Oxoglutarate + N-Succinyl-LL-2,6-diaminoheptanedioate <-> L-Glutamate + N-Succinyl-2-L-amino-6-oxoheptanedioate | cytosol | 2.6.1.17 | I3242_02885 | -
SDPDS: succinyl-diaminopimelate desuccinylase | H2O + N-Succinyl-LL-2,6-diaminoheptanedioate -> Succinate + LL-2,6-Diaminoheptanedioate | cytosol | 3.5.1.18 | I3242_03855 or I3242_09150 | -
DAPE: diaminopimelate epimerase | LL-2,6-Diaminoheptanedioate <-> meso-2,6-Diaminoheptanedioate | cytosol | 5.1.1.7 | I3242_07110 | -
DAPDC: diaminopimelate decarboxylase | H+ + meso-2,6-Diaminoheptanedioate -> L-Lysine + CO2 | cytosol | 4.1.1.20 | I3242_09185 | -

Genes: I3242_07955, I3242_07110, I3242_02885, I3242_09185, I3242_03855, I3242_09150